De Novo Triacylglycerol Biosynthesis TG(i-22:0/i-24:0/14:0) (SMP0042424, PW043328)

Organism: Homo sapiens
Category: Metabolic

Summary:
A triglyceride (TG, triacylglycerol, TAG, or triacylglyceride) is an ester derived from glycerol and three fatty acids. Triglycerides are the main constituents of body fat in humans and other animals, as well as vegetable fat. They are also present in the blood to enable the bidirectional transference of adipose fat and blood glucose from the liver, and are a major component of human skin oils. (Wikipedia) De novo biosynthesis of triglycerides is also known as the phosphatidic acid pathway, and it is mainly associated with the liver and adipose tissue. All membrane-localized enzymes are coloured dark green in the image. First, dihydroxyacetone phosphate (or glycerone phosphate) from glycolysis is used by the cytosolic enzyme glycerol-3-phosphate dehydrogenase [NAD(+)] to synthesize sn-glycerol 3-phosphate. Second, the mitochondrial outer membrane enzyme glycerol-3-phosphate acyltransferase esterifies an acyl-group to the sn-1 position of sn-glycerol 3-phosphate to form 1-acyl-sn-glycerol 3-phosphate (lysophosphatidic acid or LPA). The next three steps are localized to the endoplasmic reticulum membrane. The enzyme 1-acyl-sn-glycerol-3-phosphate acyltransferase converts LPA into phosphatidic acid (1,2-diacyl-sn-glycerol 3-phosphate) by esterifying an acyl-group to the sn-2 position of the glycerol backbone. Next, magnesium-dependent phosphatidate phosphatase catalyzes the conversion of phosphatidic acid into diacylglycerol. Last, the enzyme diacylglycerol O-acyltransferase synthesizes triacylglycerol from diacylglycerol and a fatty acyl-CoA.

Reactions and transport:
1. NADH + Dihydroxyacetone phosphate + Hydrogen Ion => NAD + Glycerol 3-phosphate; catalyst: Glycerol-3-phosphate dehydrogenase [NAD(+)], cytoplasmic (GPD1)
2. Isodocosanoyl-CoA + Glycerol 3-phosphate => Coenzyme A + LPA(i-22:0/0:0); catalyst: Glycerol-3-phosphate acyltransferase 1, mitochondrial (GPAM)
3. Isotetracosanoyl-CoA + LPA(i-22:0/0:0) => Coenzyme A + PA(i-22:0/i-24:0); catalyst: 1-acyl-sn-glycerol-3-phosphate acyltransferase alpha (AGPAT1)
4. Water + PA(i-22:0/i-24:0) => DG(i-22:0/i-24:0/0:0) + Phosphate; catalyst: Phosphatidate phosphatase LPIN1 (LPIN1)
5. DG(i-22:0/i-24:0/0:0) + Tetradecanoyl-CoA => Coenzyme A + TG(i-22:0/i-24:0/14:0); catalyst: Diacylglycerol O-acyltransferase 1 (DGAT1)

Linked pathways:
Glycolysis via Dihydroxyacetone phosphate

Proteins:
Glycerol-3-phosphate acyltransferase 1, mitochondrial (GPAM, Q9HCL2); Glycerol-3-phosphate dehydrogenase [NAD(+)], cytoplasmic (GPD1, P21695); 1-acyl-sn-glycerol-3-phosphate acyltransferase alpha (AGPAT1, Q99943); Diacylglycerol O-acyltransferase 1 (DGAT1, O75907); Phosphatidate phosphatase LPIN1 (LPIN1, Q14693)

Metabolites:
Coenzyme A; DG(i-22:0/i-24:0/0:0); Dihydroxyacetone phosphate; Glycerol 3-phosphate; Hydrogen Ion; Isodocosanoyl-CoA; Isotetracosanoyl-CoA; LPA(i-22:0/0:0); NAD; NADH; PA(i-22:0/i-24:0); Phosphate; TG(i-22:0/i-24:0/14:0); Tetradecanoyl-CoA; Water

References:
PMID 18238778, PMID 21873652, PMID 16214399, PMID 8944226, PMID 24549054, PMID 7772607, PMID 14702039, PMID 17974005